Glycolysis/gluconeogenesis in Streptococcus mutans TCI 234
Subsystem of AGORA2 Streptococcus mutans TCI 234, a genome-scale metabolic model of Streptococcus mutans TCI 234, version 2.01. It holds 32 reactions and 54 genes.

- H2O + Salicin 6-phosphate => 2-(Hydroxymethyl)phenol + D-Glucose 6-phosphate in the cytosol. 6-phospho-beta-glucosidase (EC 3.2.1.86), encoded by WP_002302797.1 or KAI_RS0104305 or KAI_RS0106975 or WP_019319158.1 or WP_002271290.1 or KAI_RS0104835.
- D-Glucose 6-phosphate <=> beta-D-glucose 6-phosphate in the cytosol. alpha-D-Glucose 6-phosphate ketol-isomerase (EC 5.3.1.9), encoded by KAI_RS0101310 or WP_002262911.1.
- beta-D-glucose 6-phosphate <=> D-Fructose 6-phosphate in the cytosol. beta-D-Glucose 6-phosphate ketol-isomerase (EC 5.3.1.9), encoded by KAI_RS0101310 or WP_002262911.1.
- ATP + D-Fructose 6-phosphate => ADP + D-Fructose 1,6-bisphosphate + H+ in the cytosol. Phosphofructokinase (EC 2.7.1.11), encoded by KAI_RS0105230.
- D-Fructose 1,6-bisphosphate <=> Dihydroxyacetone phosphate + Glyceraldehyde 3-phosphate in the cytosol. Fructose-Bisphosphate Aldolase (EC 4.1.2.13), encoded by KAI_RS0100450.
- Dihydroxyacetone phosphate <=> Glyceraldehyde 3-phosphate in the cytosol. Triose-Phosphate Isomerase (EC 5.3.1.1), encoded by KAI_RS0103150.
- Glyceraldehyde 3-phosphate + H2O + NADP+ => 3-Phospho-D-glycerate + 2 H+ + NADPH in the cytosol. glyceraldehyde-3-phosphate dehydrogenase (NADP+) irreversible, encoded by KAI_RS0103010.
- 3-Phospho-D-glycerate + ATP <=> 3-Phospho-D-glyceroyl phosphate + ADP in the cytosol. Phosphoglycerate Kinase (EC 2.7.2.3), encoded by KAI_RS0101565 or WP_002262488.1.
- Glyceraldehyde 3-phosphate + NAD+ + phosphate <=> 3-Phospho-D-glyceroyl phosphate + H+ + NADH in the cytosol. Glyceraldehyde-3-Phosphate Dehydrogenase (EC 1.2.1.12, 1.2.1.59), encoded by KAI_RS0101560.
- Glyceraldehyde 3-phosphate + NADP+ + phosphate <=> 3-Phospho-D-glyceroyl phosphate + H+ + NADPH in the cytosol. D-Glyceraldehyde-3-phosphate:NADP+ oxidoreductase(phosphorylating) (EC 1.2.1.13, 1.2.1.59), encoded by KAI_RS0109260.
- D-Glycerate 2-phosphate <=> 3-Phospho-D-glycerate in the cytosol. Phosphoglycerate Mutase (EC 5.4.2.1, 5.4.2.11, 5.4.2.12), encoded by WP_002263410.1 or KAI_RS0102635 or WP_002266686.1 or I6L88_RS03910 [WP_002262236.1] or WP_019319159.1.
- D-Fructose 1,6-bisphosphate + H2O => D-Fructose 6-phosphate + phosphate in the cytosol. Fructose-Bisphosphatase (EC 3.1.3.11), encoded by KAI_RS0106465.
- D-Glucose 6-phosphate <=> D-Fructose 6-phosphate in the cytosol. Glucose-6-Phosphate Isomerase (EC 5.3.1.9), encoded by KAI_RS0101310 or WP_002262911.1.
- D-Glucose 1-phosphate <=> D-Glucose 6-phosphate in the cytosol. Phosphoglucomutase (EC 5.4.2.2, 5.4.2.5, 5.4.2.8), encoded by I6L88_RS04035 [WP_002264266.1] or KAI_RS0104720.
- H2O + Salicin 6-phosphate => 2-(Hydroxymethyl)phenol + beta-D-glucose 6-phosphate in the cytosol. Salicin 6 phosphate glucohydrolase (EC 3.2.1.86), encoded by (WP_019319158.1 or KAI_RS0104835 or WP_002271290.1 or KAI_RS0104305 or KAI_RS0106975 or WP_002302797.1) or (WP_019319158.1 or KAI_RS0104835 or WP_002271290.1 or WP_002302797.1 or KAI_RS0104305 or KAI_RS0106975).
- Arbutin 6-phosphate + H2O => D-Glucose 6-phosphate + Hydroquinone in the cytosol. Arbutin 6-phosphate glucohydrolase (EC 3.2.1.86), encoded by WP_019319158.1 or KAI_RS0104835 or WP_002271290.1 or KAI_RS0106975 or KAI_RS0104305 or WP_002302797.1.
- Arbutin 6-phosphate + H2O => beta-D-glucose 6-phosphate + Hydroquinone in the cytosol. Arbutin 6-phosphate glucohydrolase (EC 3.2.1.86), encoded by (KAI_RS0104305 or KAI_RS0106975 or WP_002302797.1 or WP_002271290.1 or KAI_RS0104835 or WP_019319158.1) or (WP_002302797.1 or KAI_RS0106975 or KAI_RS0104305 or KAI_RS0104835 or WP_002271290.1 or WP_019319158.1).
- Acetate + ATP + CoA => Acetyl-CoA + AMP + Diphosphate in the cytosol. Acetyl Coenzyme A Synthetase (EC 6.2.1.1), no gene assigned.
- S-Acetyldihydrolipoamide + CoA <=> Acetyl-CoA + dihydrolipoamide in the cytosol. pyruvate dehydrogenase (dihydrolipoamide) reversible (EC 2.3.1.12), encoded by KAI_RS0106195 or KAI_RS0100540.
- dihydrolipoamide + NAD+ => H+ + lipoamide + NADH in the cytosol. pyruvate dehydrogenase (dihydrolipoamide dehydrogenase) (EC 1.8.1.4), encoded by KAI_RS0106210 or KAI_RS0100545.
- Ethanol + NAD+ <=> Acetaldehyde + H+ + NADH in the cytosol. alcohol dehydrogenase (ethanol) (EC 1.1.1.1, 1.1.1.71), encoded by (KAI_RS0100585 or KAI_RS0108100) or (KAI_RS0100585 or KAI_RS0108100).
- 6-Phospho-beta-D-glucosyl-(1,4)-D-glucose + H2O => D-Glucose 6-phosphate + D-glucose in the cytosol. 6-phospho-beta-glucosidase (EC 3.2.1.86), encoded by (KAI_RS0104305 or KAI_RS0106975 or WP_002302797.1 or WP_019319158.1 or KAI_RS0104835 or WP_002271290.1) or (WP_019319158.1 or WP_002271290.1 or KAI_RS0104835 or KAI_RS0106975 or KAI_RS0104305 or WP_002302797.1).
- beta D-glucose <=> D-glucose in the cytosol. aldose 1-epimerase (glucose), reversible (EC 5.1.3.3), encoded by KAI_RS0107710 or WP_002274127.1 or I6L88_RS00900 [WP_002263678.1].
- ATP + D-glucose => ADP + D-Glucose 6-phosphate + H+ in the cytosol. Hexokinase (D-Glucose:ATP) (EC 2.7.1.1, 2.7.1.2), encoded by KAI_RS0102400 or I6L88_RS06355 [WP_002268147.1].
- D-Glycerate 2-phosphate <=> H2O + Phosphoenolpyruvate in the cytosol. Enolase (EC 4.2.1.11), encoded by KAI_RS0105490 or eno [WP_002263196.1].
- ADP + H+ + Phosphoenolpyruvate => ATP + Pyruvate in the cytosol. Pyruvate Kinase (EC 2.7.1.40), encoded by pyk [WP_002262161.1] or KAI_RS0105225.
- L-lactate + NAD+ <=> H+ + NADH + Pyruvate in the cytosol. L-Lactate Dehydrogenase (EC 1.1.1.27), encoded by (I6L88_RS03870 [WP_002262228.1] or KAI_RS0104895) or (I6L88_RS03870 [WP_002262228.1] or KAI_RS0104895).
- ATP + D-Fructose 1-phosphate => ADP + D-Fructose 1,6-bisphosphate + H+ in the cytosol. fructose-1-phosphate kinase (EC 2.7.1.56), encoded by ((KAI_RS0100470 or KAI_RS0106505 or WP_002262465.1) and (pfkB [WP_002262019.1] or KAI_RS0100470 or pfkB [WP_002263695.1] or KAI_RS0103850)) or (WP_002269395.1 or KAI_RS0103915).
- ATP + D-Glucose 1-phosphate + H+ => ADP alpha-D-glucoside(2-) + Diphosphate in the cytosol. glucose-1-phosphate adenylyltransferase (EC 2.7.7.27), encoded by (I6L88_RS02030 [WP_002262950.1] or KAI_RS0106710) and KAI_RS0106705.
- ATP + beta D-glucose => ADP + beta-D-glucose 6-phosphate + H+ in the cytosol. ATPD-glucose 6-phosphotransferase (EC 2.7.1.1), encoded by KAI_RS0102400 or I6L88_RS06355 [WP_002268147.1].
- GTP + Oxaloacetate => CO2 + GDP + Phosphoenolpyruvate in the cytosol. Phosphoenolpyruvate Carboxykinase (GTP) (EC 4.1.1.32), encoded by coaC [WP_002262265.1] or KAI_RS0104710.
- ATP + D-Tagatose 6-phosphate => ADP + H+ + D-Tagatose 1,6-biphosphate in the cytosol. Phosphofructokinase (EC 2.7.1.11), encoded by ((KAI_RS0106505 or KAI_RS0100470 or WP_002262465.1) and (pfkB [WP_002262019.1] or KAI_RS0100470 or pfkB [WP_002263695.1] or KAI_RS0103850)) or KAI_RS0105230 or WP_002263586.1 or (WP_002269395.1 or KAI_RS0103915).

Genes: WP_002302797.1, KAI_RS0104305, KAI_RS0106975, WP_019319158.1, WP_002271290.1, KAI_RS0104835, KAI_RS0100585, KAI_RS0108100, KAI_RS0103010, KAI_RS0105490, eno, KAI_RS0100450, KAI_RS0106465, KAI_RS0100470, KAI_RS0106505, WP_002262465.1, pfkB, KAI_RS0103850, WP_002269395.1, KAI_RS0103915, KAI_RS0101310, WP_002262911.1, KAI_RS0107710, WP_002274127.1, I6L88_RS00900, KAI_RS0101560, KAI_RS0109260, I6L88_RS02030, KAI_RS0106710, KAI_RS0106705, KAI_RS0102400, I6L88_RS06355, I6L88_RS03870, KAI_RS0104895, KAI_RS0106195, KAI_RS0100540, KAI_RS0106210, KAI_RS0100545, coaC, KAI_RS0104710, KAI_RS0105230, WP_002263586.1, KAI_RS0101565, WP_002262488.1, WP_002263410.1, KAI_RS0102635, WP_002266686.1, I6L88_RS03910, WP_019319159.1, I6L88_RS04035, KAI_RS0104720, pyk, KAI_RS0105225, KAI_RS0103150